One subsystem of 520.1019 (emmamglass/ProbioticsAndWomensHealth), a genome-scale metabolic model of Bordetella pertussis: 20 reactions and 25 genes.
The model file names no subsystems; reactions are grouped by the subsystem or pathway that their identifiers have in BiGG, VMH, KEGG or MetaCyc, so a group may be only a fragment of its pathway.
The model names genes by KEGG entries, such as bpe:BP2388. These are probably homologs, not this organism's own genes.

1. 2-Dehydro-3-deoxy-D-octonate-8-phosphate, EC 2.5.1.55, 4.1.2.16
   Phosphoenolpyruvate + D-Arabinose5-phosphate + H2O => 3-Deoxy-D-manno-octulosonate8-phosphate + Phosphate  (cytosol)
   Genes: bpe:BP2388

2. 3-Deoxy-Manno-Octulosonate-8-Phosphatase, EC 3.1.3.45
   H2O + 3-Deoxy-D-manno-octulosonate8-phosphate => Phosphate + KDO  (cytosol)
   Genes: bpe:BP0700

3. CTP:3-deoxy-D-manno-octulosonate cytidylyltransferase, EC 2.7.7.38
   KDO + CTP => CMP-KDO + PPi + H+  (cytosol)
   Genes: lyj:FKV23_08795 or bpe:BP2768

4. Cmp-3-Deoxy-D-Manno-Oct-2-Ulosonate:(Kdo)-Lipid Iva 3-Deoxy-D-Manno-Oct-2-Ulosonate Transferase, EC 2.4.99.13
   CMP-KDO + KDO-lipid IV(A) <=> kdo2-lipid iva + CMP + H+  (cytosol)
   Genes: hhl:Halha_2401 or bpe:BP0095

5. LAUROYLACYLTRAN-RXN, EC 2.3.1.-, 2.3.1.241
   Dodecanoyl-ACP + kdo2-lipid iva <=> Lauroyl-KDO2-lipid IV(A) + ACP  (cytosol)
   Genes: bpe:BP3072 or bpe:BP3073

6. (R)-3-Hydroxytetradecanoly-[Acyl-Carrier-Protein]:Udp-N-Acetyl-Glucosamine 3-O-(3-Hydroxytetradecanoyl)Transferase, EC 2.3.1.129
   UDP-N-acetylglucosamine + H+ + HMA <=> UDP-3-O-(beta-hydroxymyristoyl)-N-acetylglucosamine + ACP  (cytosol)
   Genes: bpe:BP1431

7. LpxC deacetylase, EC 3.5.1.108
   H2O + UDP-3-O-(beta-hydroxymyristoyl)-N-acetylglucosamine <=> UDP-3-O-(beta-hydroxymyristoyl)-D-glucosamine + Acetate  (cytosol)
   Genes: bhp:BHAMNSH16_10135 or bpe:BP3017

8. (3R)-3-Hydroxymyristoyl-[Acyl-Carrier Protein]:Udp-3-O-[(3R)-3-Hydroxymyristoyl]-Alpha-D-Glucosamine N-Acetyltransferase, EC 2.3.1.191
   UDP-2,3-bis(3-hydroxytetradecanoyl)glucosamine + ACP <=> UDP-3-O-(beta-hydroxymyristoyl)-D-glucosamine + HMA  (cytosol)
   Genes: bpe:BP1429

9. Cmp-3-Deoxy-D-Manno-Oct-2-Ulosonate:Lipid Iva 3-Deoxy-D-Manno-Oct-2-Ulosonate Transferase, EC 2.4.99.12
   CMP-KDO + Lipid IV(A) <=> KDO-lipid IV(A) + CMP + H+  (cytosol)
   Genes: hhl:Halha_2401 or bpe:BP0095

10. Atp:(Kdo)-Lipid Iva 3-Deoxy-Alpha-D-Manno-Oct-2-Ulopyranose 4-Phosphotransferase, EC 2.7.1.166
   ATP + KDO-lipid IV(A) <=> 4-O-Phospho-alpha-Kdo-(2->6)-lipid IVA + ADP + H+  (cytosol)
   Genes: bpe:BP2349

11. D-Glycero-Alpha-D-Manno-Heptose 1,7-Bisphosphate 7-Phosphohydrolase, EC 3.1.3.83
   (5R)-5-[(1R)-1-hydroxy-2-(phosphonatooxy)ethyl]-1-O-phosphonato-alpha-D-lyxopyranose + H2O <=> 1-O-phosphonato-D-glycero-alpha-D-manno-heptopyranose + Phosphate  (cytosol)
   Genes: bpe:BP0035

12. Udp-2,3-Diacylglucosamine Pyrophosphatase, EC 3.6.1.54
   UDP-2,3-bis(3-hydroxytetradecanoyl)glucosamine + H2O => Lipid X + 2 H+ + UMP  (cytosol)
   Genes: bbh:BN112_1783 or geo:Geob_0824

13. Udp-2,3-Bis(3-Hydroxytetradecanoyl)Glucosamine:2,3-Bis-(3-Hydroxytetradecanoyl)-Alpha-D-Glucosaminyl-1-Phosphate 2,3-Bis(3-Hydroxytetradecanoyl)-Glucosaminyltransferase, EC 2.4.1.182
   UDP-2,3-bis(3-hydroxytetradecanoyl)glucosamine + Lipid X <=> Lipid A disaccharide + UDP  (cytosol)
   Genes: bacc:BRDCF_p905 or bpe:BP1432

14. Lipid-A 4'-Kinase, EC 2.7.1.130
   Lipid A disaccharide + ATP <=> Lipid IV(A) + ADP + H+  (cytosol)
   Genes: paeu:BN889_03330 or bpe:BP2766 or nco:AAW31_10885

15. sedoheptulose 7-phosphate isomerase, EC 5.3.1.28
   Sedoheptulose7-phosphate <=> D-Glycero-D-manno-heptose7-phosphate  (cytosol)
   Genes: bpe:BP0388

16. D-glycero-D-manno-heptose 7-phosphate kinase, EC 2.7.1.167
   D-Glycero-D-manno-heptose7-phosphate + ATP <=> D-Glycero-D-manno-heptose1-7-bisphosphate + ADP + H+  (cytosol)
   Genes: bpe:BP0954

17. D-Glycero-Beta-D-Manno-Heptose 1,7-Bisphosphate 7-Phosphohydrolase, EC 3.1.3.82
   H2O + D-Glycero-D-manno-heptose1-7-bisphosphate <=> D-Glycero-D-manno-heptose1-phosphate + Phosphate  (cytosol)
   Genes: bpe:BP0035

18. D-glycero-D-manno-hepose 1-phosphate adenyltransferase, EC 2.7.7.70
   ATP + D-Glycero-D-manno-heptose1-phosphate => PPi + ADP-D-glycero-D-manno-heptose  (cytosol)
   Genes: bpe:BP3602

19. ADP-D-glycero-D-manno-heptose 6-epimerase, EC 5.1.3.20
   ADP-D-glycero-D-manno-heptose <=> ADP-L-glycero-D-manno-heptose  (cytosol)
   Genes: bpe:BP0955

20. D-glycero-alpha-D-manno-heptose 7-phosphate aldose-ketose-isomerase, EC 5.3.1.28
   Sedoheptulose7-phosphate <=> (5R)-5-[(1R)-1-hydroxy-2-(phosphonatooxy)ethyl]-alpha-D-lyxopyranose  (cytosol)
   Genes: bpe:BP0388

Subsystem: Lipopolysaccharide biosynthesis